One subsystem of output_orthofinder_from_IAI1 (PaulineGHG/aucomana), a genome-scale metabolic model of an organism or community that the file does not name: 5 reactions and 5 genes.

reaction | equation | compartment | EC | gene rule | PMID
arginine succinyltransferase | L-arginine + succinyl-CoA -> H+ + N2-succinyl-L-arginine + CoA | cytosol | - | c2147 | -
succinylarginine dihydrolase | 2 H+ + N2-succinyl-L-arginine + 2 H2O -> 2 ammonium + N2-succinyl-L-ornithine + CO2 | cytosol | - | c2145 | -
succinylornithine transaminase, PLP-dependent | N2-succinyl-L-ornithine + 2-oxoglutarate <-> L-glutamate + N2-succinyl-L-glutamate 5-semialdehyde | cytosol | - | c2148 | -
succinylglutamic semialdehyde dehydrogenase | N2-succinyl-L-glutamate 5-semialdehyde + NAD+ + H2O -> N2-succinylglutamate + NADH + 2 H+ | cytosol | - | c2146 | -
succinylglutamate desuccinylase | N2-succinylglutamate + H2O -> L-glutamate + succinate | cytosol | - | c2144 | -

Subsystem: L-arginine degradation II (AST pathway)